One subsystem of KBase model GCF_000012745.1, a genome-scale metabolic model of Thiobacillus denitrificans ATCC 25259: 17 reactions and 19 genes.
The model file names no subsystems; reactions are grouped by the subsystem or pathway that their identifiers have in BiGG, VMH, KEGG or MetaCyc, so a group may be only a fragment of its pathway.

- ATP + Pyruvate ⇌ ADP + Phosphoenolpyruvate + H+ in the cytosol. ATP:pyruvate 2-O-phosphotransferase (EC 2.7.1.40), encoded by TBD_RS00820. KEGG R00200.
- 2-Phospho-D-glycerate ⇌ H2O + Phosphoenolpyruvate in the cytosol. 2-phospho-D-glycerate hydro-lyase (phosphoenolpyruvate-forming) (EC 4.2.1.11), encoded by TBD_RS03140. KEGG R00658.
- NAD + Phosphate + Glyceraldehyde3-phosphate ⇌ NADH + H+ + 1,3-Bisphospho-D-glycerate in the cytosol. D-Glyceraldehyde-3-phosphate:NAD+ oxidoreductase(phosphorylating) (EC 1.2.1.12, 1.2.1.59), encoded by TBD_RS00810. KEGG R01061.
- ATP + 3-Phosphoglycerate ⇌ ADP + 1,3-Bisphospho-D-glycerate in the cytosol. ATP:3-phospho-D-glycerate 1-phosphotransferase (EC 2.7.2.3), encoded by TBD_RS00815. KEGG R01512.
- H2O + 1,3-Bisphospho-D-glycerate → Phosphate + H+ + 3-Phosphoglycerate in the cytosol. 3-Phospho-D-glyceroyl phosphate phosphohydrolase (EC 3.6.1.7), encoded by TBD_RS04350. KEGG R01515.
- 2-Phospho-D-glycerate ⇌ 3-Phosphoglycerate in the cytosol. 2-Phospho-D-glycerate 2,3-phosphomutase (EC 5.4.2.1, 5.4.2.11, 5.4.2.12), encoded by TBD_RS12020. KEGG R01518.
- Glyceraldehyde3-phosphate ⇌ Glycerone-phosphate in the cytosol. D-glyceraldehyde-3-phosphate aldose-ketose-isomerase (EC 5.3.1.1), encoded by TBD_RS05735. KEGG R01015.
- ADPglucose + glycogen(n-1) ⇌ ADP + Glycogen in the cytosol. glycogen synthase (ADPGlc) (EC 2.4.1.21), encoded by TBD_RS10325.
- ATP + beta-D-Glucose ⇌ ADP + H+ + beta-D-Glucose 6-phosphate in the cytosol. ATP:beta-D-glucose 6-phosphotransferase (EC 2.7.1.1, 2.7.1.2), encoded by TBD_RS10350. KEGG R01600.
- beta-D-Glucose 6-phosphate ⇌ D-fructose-6-phosphate in the cytosol. beta-D-Glucose 6-phosphate ketol-isomerase (EC 5.3.1.9), encoded by TBD_RS04910 and TBD_RS10355. KEGG R03321.
- D-glucose-6-phosphate ⇌ beta-D-Glucose 6-phosphate in the cytosol. alpha-D-Glucose 6-phosphate ketol-isomerase (EC 5.1.3.15, 5.3.1.9), encoded by TBD_RS04910 and TBD_RS10355. KEGG R02739.
- NAD + Ethanol ⇌ NADH + H+ + Acetaldehyde in the cytosol. Ethanol:NAD+ oxidoreductase (EC 1.1.1.1, 1.1.1.71), encoded by TBD_RS08885. KEGG R00754.
- ATP + CoA + Acetate ⇌ PPi + AMP + Acetyl-CoA + H+ in the cytosol. Acetate:CoA ligase (AMP-forming) (EC 6.2.1.1), encoded by TBD_RS02550. KEGG R00235.
- Acetyl-CoA + Dihydrolipoamide ⇌ CoA + S-Acetyldihydrolipoamide in the cytosol. acetyl-CoA:enzyme N6-(dihydrolipoyl)lysine S-acetyltransferase (EC 2.3.1.12), encoded by TBD_RS03300. KEGG R02569.
- Lipoamide + 2-Hydroxyethyl-ThPP ⇌ TPP + S-Acetyldihydrolipoamide in the cytosol. 2-(alpha-Hydroxyethyl)thiamine diphosphate:lipoamide (EC 1.2.4.1), encoded by TBD_RS03310 and TBD_RS03315. KEGG R03270.
- Pyruvate + TPP + H+ → CO2 + 2-Hydroxyethyl-ThPP in the cytosol. pyruvate:thiamin diphosphate acetaldehydetransferase (decarboxylating) (EC 1.2.4.1, 2.2.1.6, 4.1.1.1), encoded by (TBD_RS09985 and TBD_RS09980) or (TBD_RS03310 and TBD_RS03315). KEGG R00014.
- Glucose-1-phosphate ⇌ D-glucose-6-phosphate in the cytosol. alpha-D-Glucose 1-phosphate 1,6-phosphomutase (EC 5.4.2.2, 5.4.2.5), encoded by TBD_RS10735. KEGG R08639.

Genes: TBD_RS03310, TBD_RS03315, TBD_RS00820, TBD_RS00810, TBD_RS04910, TBD_RS10355, TBD_RS05735, TBD_RS10325, TBD_RS03300, TBD_RS10350, TBD_RS00815, TBD_RS12020, TBD_RS04350, TBD_RS08885, TBD_RS09985, TBD_RS09980, TBD_RS03140, TBD_RS02550, TBD_RS10735

Subsystem: Glycolysis / Gluconeogenesis